Organism: Saccharomyces cerevisiae S288C
Source: YMDB

Proteins:
Probable 1-acyl-sn-glycerol-3-phosphate acyltransferase (SLC1, YDL052C, P33333); Glycerol-3-phosphate O-acyltransferase 1 (GPT1, YBL011W, P32784); Glycerol-3-phosphate O-acyltransferase 2 (GPT2, YKR067W, P36148); Lysophospholipid acyltransferase (ALE1, YOR175C, Q08548); CDP-diacylglycerol--glycerol-3-phosphate 3-phosphatidyltransferase (PGS1, YCL004W, P25578); Phosphatidate cytidylyltransferase (CDS1, YBR029C, P38221); Cardiolipin synthase (CRD1, YDL142C, Q07560); Lipase 5 (TGL5, YOR081C, Q12043); Lipase 4 (TGL4, YKR089C, P36165); Phosphatidylglycerophosphatase GEP4, mitochondrial (GEP4, YHR100C, P38812); Taz1p (N1NWI7); Cld1p (N1P9W4); Mitochondrial distribution and morphology protein 35 (MDM35, YKL053C-A, O60200); Mitochondrial distribution and morphology protein 10 (MDM10, YAL010C, P18409); Maintenance of mitochondrial morphology protein 1 (MMM1, YLL006W, P41800); Mitochondrial distribution and morphology protein 34 (MDM34, YGL219C, P53083); Phosphatidate cytidylyltransferase, mitochondrial (TAM41, YGR046W, P53230); Protein UPS1, mitochondrial (UPS1, YLR193C, Q05776); Lysophosphatidic acid:oleoyl-CoA acyltransferase 1 (LOA1, YPR139C, Q06508); Mitochondrial distribution and morphology protein 12 (MDM12, YOL009C, Q92328)

Metabolites:
Coenzyme A; Glycerol 3-phosphate; Pyrophosphate; LPA(16:0/0:0); Cytidine triphosphate; Palmityl-CoA; Dihydroxyacetone phosphate; Cytidine monophosphate; NADPH; NADP; hexadec-2-enoyl-CoA; palmitoyl-CoA; hydron; water; phosphate; PA(16:0/16:1(9Z)); CL(14:0/14:1(9Z)/15:1(11Z)/23:1(11Z)); 1-MLCL(0:0/16:0/16:0/16:0); 2-MLCL(16:0/16:0/16:0/0:0); CDP-DG(14:0/14:1(9Z)); CDP-DG(15:1(11Z)/23:1(11Z)); PA(14:0/14:1(9Z)); PGP(16:0/16:0); PG(16:0/16:0); Glycerone phosphate

Reactions of these enzymes among the pathway's metabolites:
1. PA(14:0/14:1(9Z)) + Hydrogen Ion + Cytidine triphosphate => Pyrophosphate + CDP-DG(14:0/14:1(9Z)); enzyme: Phosphatidate cytidylyltransferase (CDS1), Phosphatidate cytidylyltransferase, mitochondrial (TAM41)
2. CDP-DG(14:0/14:1(9Z)) + Glycerol 3-phosphate => PGP(16:0/16:0) + Hydrogen Ion + Cytidine monophosphate; enzyme: CDP-diacylglycerol--glycerol-3-phosphate 3-phosphatidyltransferase (PGS1)
3. PGP(16:0/16:0) + water => phosphate + PG(16:0/16:0); enzyme: Phosphatidylglycerophosphatase GEP4, mitochondrial (GEP4)
4. PG(16:0/16:0) + CDP-DG(15:1(11Z)/23:1(11Z)) => Cytidine monophosphate + Hydrogen Ion + CL(14:0/14:1(9Z)/15:1(11Z)/23:1(11Z)); enzyme: Cardiolipin synthase (CRD1)
5. CL(14:0/14:1(9Z)/15:1(11Z)/23:1(11Z)) => 1-MLCL(0:0/16:0/16:0/16:0); enzyme: Cld1p (N1P9W4)
6. 2-MLCL(16:0/16:0/16:0/0:0) => CL(14:0/14:1(9Z)/15:1(11Z)/23:1(11Z)); enzyme: Taz1p (N1NWI7)

Pathway: Cardiolipin Biosynthesis CL(14:0/14:1(9Z)/15:1(11Z)/23:1(11Z)) (PW008518)